enhydrae_gcf (tomstoten/bionetwork_project): Purine metabolism
Organism: an organism or community that the file does not name
6 reactions.
The model file names no subsystems; reactions are grouped by the subsystem or pathway that their identifiers have in BiGG, VMH, KEGG or MetaCyc, so a group may be only a fragment of its pathway.

reaction | equation | compartment | EC | gene rule | PMID
rxn05816_c: Deoxyadenosine 5'-Triphosphate:Dna Deoxynucleotidyltransferase (Dna-Directed) | PPi -> dATP | cytosol | 2.7.7.7 | - | -
rxn00114_c: ATP:carbamate phosphotransferase | ADP + 2 H+ + Carbamoylphosphate -> CO2 + NH3 + ATP | cytosol | 2.7.2.2 | - | -
rxn04784_c: 5-Formaminoimidazole-4-Carboxamide-1-Beta-D-Ribofuranosyl 5'-Monophosphate Synthetase | AICAR + ATP + Formate <-> FAICAR + ADP + Phosphate | cytosol | 6.3.4.-, 6.3.4.23 | - | -
rxn27945_c: IMP 1,2-hydrolase (decyclizing) | FAICAR -> H2O + IMP | cytosol | 2.1.2.3, 3.5.4.10 | - | -
rxn00833_c: 5'-Inosinate phosphoribohydrolase | IMP + H2O <-> HYXN + ribose-5-phosphate | cytosol | 3.2.2.12 | - | -
rxn01508_c: ATP:deoxyadenosine 5'-phosphotransferase | ATP + Deoxyadenosine <-> dAMP + ADP + H+ | cytosol | 2.7.1.76 | - | -